# Triacylglycerol Degradation TG(18:3(9Z,12Z,15Z)/22:0/16:0) (SMP0013449, PW014313)

Organism: Arabidopsis thaliana
Category: Metabolite Pathway / Metabolic

## Description
In higher plants, the primary seed storage reserve is triacylglycerol rather than carbohydrates. Thus, triacylglycerol degradation is an important pathway from which plants obtain energy for growth. First, triacylglycerol lipase, an enzyme localized to the oil body (storage vacuole) membrane, catalyzes the conversion of a triglyceride into a 1,2-diglyceride. Second, the predicted enzyme diglyceride lipase (coloured orange in the image) is theorized to catalyze the conversion of a 1,2-diglyceride iinto a 2-acylglycerol. Third, a 2-acylglycerol is spontaneously converted into a 1-monoglyceride. Fourth, acylhydrolase catalyzes the conversion of a 1-monoglyceride into glycerol. Fifth, glycerol kinase catalyzes the conversion of glycerol into glycerol 3-phosphate. Sixth, glycerol-3-phosphate dehydrogenase (coloured dark green in the image), localized to the mitochondrial inner membrane, catalyzes the conversion of glycerol 3-phosphate into glycerone phosphate.

## Reactions and transport
1. Water + TG(18:3(9Z,12Z,15Z)/22:0/16:0) => Palmitic acid + Hydrogen Ion + DG(18:3(9Z,12Z,15Z)/22:0/0:0); enzyme: triacylglycerol lipase (SDP1); EC 3.1.1.3
2. Water + DG(18:3(9Z,12Z,15Z)/22:0/0:0) => MG(0:0/22:0/0:0) + Alpha-Linolenic acid + Hydrogen Ion; enzyme: diglyceride lipase (?); EC 3.1.1.34/3.1.1.79
3. MG(0:0/22:0/0:0) => MG(22:0/0:0/0:0); spontaneous
4. Water + MG(22:0/0:0/0:0) => Glycerol + Hydrogen Ion + Behenic acid; enzyme: acylhydrolase (DSEL); EC 3.1.1.23
5. Glycerol + Adenosine triphosphate <=> Adenosine diphosphate + Hydrogen Ion + Glycerol 3-phosphate; enzyme: glycerol kinase (NHO1); EC 2.7.1.30
6. Transport: Glycerol 3-phosphate [Cytosol] => Glycerol 3-phosphate [Mitochondrial Inner Membrane]; transporter: glycerol 3-phosphate transporter (?)
7. Glycerol 3-phosphate + an electron-transfer quinone => Glycerone phosphate + electron-transfer quinol; enzyme: glycerol-3-phosphate dehydrogenase (SDP6); EC 1.1.5.3

## Linked pathways
diacylglycerol and triacylglycerol biosynthesis via TG(18:3(9Z,12Z,15Z)/22:0/16:0)

## Proteins
glycerol kinase (NHO1, Q9M8L4); acylhydrolase (DSEL, O49523); glycerol 3-phosphate transporter (?, Z0Z000); glycerol-3-phosphate dehydrogenase (SDP6, Q9SS48); diglyceride lipase (?, Z0Z000); triacylglycerol lipase (SDP1, Q9LZA6)

## Metabolites
Adenosine diphosphate; Adenosine triphosphate; Alpha-Linolenic acid; Behenic acid; DG(18:3(9Z,12Z,15Z)/22:0/0:0); Glycerol; Glycerol 3-phosphate; Glycerone phosphate; Hydrogen Ion; MG(0:0/22:0/0:0); MG(22:0/0:0/0:0); Palmitic acid; TG(18:3(9Z,12Z,15Z)/22:0/16:0); Water; an electron-transfer quinone; electron-transfer quinol

## References
PMID 22303259, PMID 21477884, PMID 14756771, PMID 12586344, PMID 11130712, PMID 27862469, PMID 11130713